One subsystem of Path2Models BMID000000142465, a genome-scale metabolic model of Nocardiopsis alba (strain ATCC BAA-2165 / BE74): 2 reactions and 1 gene.
The model assigns no subsystems; reactions are grouped by the KEGG pathway of their KEGG reaction, so a group may be only a fragment of its pathway. Arrows are two-way because the pipeline did not curate directions.

reaction | equation | compartment | EC | gene rule | PMID
3alpha,7alpha-dihydroxy-5beta-cholestanoyl-CoA 25-epimerase | (25R)-3alpha,7alpha-dihydroxy-5beta-cholestan-26-oyl-CoA(4-) <-> (25S)-3α,7α-dihydroxy-5β-cholestanoyl-CoA | intracellular | 5.1.99.4 | B005_2827 | -
3alpha,7alpha,12alpha-trihydroxy-5beta-cholestan-26-oyl-CoA 25-epimerase | (25R)-3alpha,7alpha,12alpha-trihydroxy-5beta-cholestan-26-oyl-CoA(4-) <-> (25S)-3α,7α,12α-trihydroxy-5β-cholestanoyl-CoA | intracellular | 5.1.99.4 | B005_2827 | -

Subsystem: Primary bile acid biosynthesis